Pyrimidine metabolism in Yersinia pestis CO92
Subsystem of Yersinia pestis CO92 (ModelSEED/ProjectNotebooks), a genome-scale metabolic model of Yersinia pestis CO92. It holds 65 reactions and 45 genes.
The model file names no subsystems; reactions are grouped by the subsystem or pathway that their identifiers have in BiGG, VMH, KEGG or MetaCyc, so a group may be only a fragment of its pathway.

- H2O + H+ + Cytosine -> Uracil + NH3 in the cytosol. Cytosine aminohydrolase (EC 3.5.4.1), encoded by peg_334.
- PRPP + Uracil -> UMP + PPi in the cytosol. UMP:pyrophosphate phosphoribosyltransferase (EC 2.4.2.9), encoded by peg_2853.
- Uridine + GTP <-> GDP + UMP in the cytosol. GTP:uridine 5'-phosphotransferase (EC 2.7.1.48), encoded by peg_1626.
- Uridine + UTP <-> UDP + UMP in the cytosol. UTP:uridine 5'-phosphotransferase (EC 2.7.1.48), encoded by peg_1626.
- Uridine + ITP <-> IDP + UMP in the cytosol. ITP:uridine 5'-phosphotransferase (EC 2.7.1.48), encoded by peg_1626.
- ITP + Cytidine <-> IDP + CMP in the cytosol. ITP:cytidine 5'-phosphotransferase (EC 2.7.1.48), encoded by peg_1500.
- H2O + UMP -> Uridine + H+ + Phosphate in the cytosol. Uridine 5'-monophosphate phosphohydrolase (EC 3.1.3.5), encoded by peg_4233 and peg_4234.
- ATP + Uridine <-> ADP + UMP in the cytosol. ATP:uridine 5'-phosphotransferase (EC 2.7.1.48), encoded by peg_1626.
- ATP + UMP <-> UDP + ADP in the cytosol. ATP:nucleoside-phosphate phosphotransferase (EC 2.7.4.14, 2.7.4.22, 2.7.4.4), encoded by peg_1175.
- dCTP + Uridine <-> dCDP + UMP in the cytosol. dCTP:uridine 5'-phosphotransferase (EC 2.7.1.48), encoded by peg_1626.
- Uridine + dUTP <-> dUDP + UMP in the cytosol. dUTP:uridine 5'-phosphotransferase (EC 2.7.1.48), encoded by peg_1626.
- TTP + Uridine <-> dTDP + UMP in the cytosol. dTTP:uridine 5'-phosphotransferase (EC 2.7.1.48), encoded by peg_1626.
- Uridine + dATP <-> UMP + dADP in the cytosol. dATP:uridine 5'-phosphotransferase (EC 2.7.1.48), encoded by peg_1626.
- Uridine + dGTP <-> dGDP + UMP in the cytosol. dGTP:uridine 5'-phosphotransferase (EC 2.7.1.48), encoded by peg_1626.
- Cytidine + dGTP <-> dGDP + CMP in the cytosol. dGTP:cytidine 5'-phosphotransferase (EC 2.7.1.48), encoded by peg_1626.
- dATP + Cytidine <-> CMP + dADP in the cytosol. dATP:cytidine 5'-phosphotransferase (EC 2.7.1.48), encoded by peg_1626.
- ATP + dTMP <-> ADP + dTDP in the cytosol. ATP:dTMP phosphotransferase (EC 2.7.4.12, 2.7.4.13, 2.7.4.9), encoded by peg_562 or peg_1702.
- ATP + dTDP <-> TTP + ADP in the cytosol. ATP:nucleoside-diphosphate phosphatransferase (EC 2.7.4.6), encoded by peg_2904.
- TTP + Cytidine <-> dTDP + CMP in the cytosol. dTTP:cytidine 5'-phosphotransferase (EC 2.7.1.48), encoded by peg_1626.
- ATP + dUDP <-> ADP + dUTP in the cytosol. ATP:nucleoside-diphosphate phosphatransferase (EC 2.7.4.6), encoded by peg_2904.
- dUTP + Cytidine <-> dUDP + CMP in the cytosol. dUTP:cytidine 5'-phosphotransferase (EC 2.7.1.48), encoded by peg_1626.
- ATP + dUMP <-> ADP + dUDP in the cytosol. ATP:dTMP phosphotransferase (EC 2.7.4.4, 2.7.4.9), encoded by peg_1175.
- H2O + dUTP -> PPi + dUMP in the cytosol. dUTP nucleotidohydrolase (EC 3.6.1.19, 3.6.1.23), encoded by peg_3356 or peg_229.
- 5-10-Methylenetetrahydrofolate + dUMP -> dTMP + Dihydrofolate in the cytosol. 5,10-Methylenetetrahydrofolate:dUMP C-methyltransferase (EC 2.1.1.45), encoded by peg_924.
- ATP + Thymidine <-> ADP + dTMP in the cytosol. ATP:thymidine 5'-phosphotransferase (EC 2.7.1.21), encoded by peg_2236.
- H2O + dTMP -> H+ + Thymidine + Phosphate in the cytosol. Thymidylate 5'-phosphohydrolase (EC 3.1.3.35, 3.1.3.5), encoded by peg_4233 and peg_4234.
- H+ + Thymidine + Phosphate <-> deoxyribose-1-phosphate + Thymine in the cytosol. Thymidine:orthophosphate deoxyribosyltransferase (EC 2.4.2.2, 2.4.2.4), encoded by peg_4108 and peg_4109.
- Deoxyuridine + H+ + Phosphate <-> Uracil + deoxyribose-1-phosphate in the cytosol. deoxyuridine:orthophosphate 2-deoxy-D-ribosyltransferase (EC 2.4.2.1, 2.4.2.23, 2.4.2.3), encoded by peg_600.
- Uracil + ribose-5-phosphate <-> Pseudouridine 5'-phosphate + H2O in the cytosol. Uracil hydro-lyase (adding D-ribose 5-phosphate) (EC 3.2.-.-, 4.2.1.70), encoded by peg_3263 or peg_1688 or peg_2799 or peg_3469 or peg_2270 or peg_656.
- Uridine + H+ + Phosphate <-> Uracil + Ribose 1-phosphate in the cytosol. Uridine:orthophosphate ribosyltransferase (EC 2.4.2.2, 2.4.2.3), encoded by peg_3749.
- H2O + dUMP -> Deoxyuridine + H+ + Phosphate in the cytosol. 5'-nucleotidase (dUMP) (EC 3.1.3.5), encoded by peg_4233 or peg_4234 or peg_2348 or peg_3337.
- ATP + Deoxyuridine <-> ADP + dUMP in the cytosol. ATP:deoxyuridine 5'-phosphotransferase (EC 2.7.1.21), encoded by peg_2236.
- ATP + dCDP <-> dCTP + ADP in the cytosol. ATP:nucleoside-diphosphate phosphatransferase (EC 2.7.4.6), encoded by peg_2904.
- dCTP + H2O + H+ -> NH3 + dUTP in the cytosol. dCTP aminohydrolase (EC 3.5.4.13), encoded by peg_1627.
- dCTP + Cytidine <-> dCDP + CMP in the cytosol. dCTP:cytidine 5'-phosphotransferase (EC 2.7.1.48), encoded by peg_1626.
- ATP + dCMP <-> ADP + dCDP in the cytosol. ATP:CMP phosphotransferase (EC 2.7.4.14, 2.7.4.25), encoded by peg_1500.
- H2O + 5-Methylcytosine + H+ -> Thymine + NH3 in the cytosol. 5-Methylcytosine aminohydrolase (EC 3.5.4.1), encoded by peg_334.
- ATP + UDP <-> ADP + UTP in the cytosol. ATP:nucleoside-diphosphate phosphatransferase (EC 2.7.4.6), encoded by peg_2904.
- UTP + Cytidine <-> UDP + CMP in the cytosol. UTP:cytidine 5'-phosphotransferase (EC 2.7.1.48), encoded by peg_1626.
- UTP + trdrd -> trdox + H2O + dUTP in the cytosol. Ribonucleotide reductase: UTP (EC 1.17.4.2), encoded by peg_3429.
- NADPH + trdox + H+ <-> NADP + trdrd in the cytosol. TRDR (EC 1.6.4.5, 1.8.1.9), encoded by peg_1483.
- UDP + trdrd -> trdox + H2O + dUDP in the cytosol. 2'-Deoxyuridine 5'-diphosphate:oxidized-thioredoxin (EC 1.17.4.1), encoded by peg_1334 or peg_2687 or peg_1333 or peg_2686 or peg_2688.
- CDP + trdrd -> trdox + dCDP + H2O in the cytosol. 2'-Deoxycytidine diphosphate:oxidized-thioredoxin 2'-oxidoreductase (EC 1.17.4.1), encoded by peg_1334 or peg_2687 or peg_1333 or peg_2686 or peg_2688.
- CTP + trdrd -> dCTP + trdox + H2O in the cytosol. Ribonucleotide reductase: CTP (EC 1.17.4.2), encoded by peg_3429.
- ATP + NH3 + UTP <-> ADP + 2 H+ + Phosphate + CTP in the cytosol. UTP:ammonia ligase(ADP-forming) (EC 6.3.4.2), encoded by peg_3355.
- H2O + H+ + CTP -> NH3 + UTP in the cytosol. CTP aminohydrolase (EC 3.5.4.13), encoded by peg_1627.
- ATP + H2O + UTP + L-Glutamine -> ADP + L-Glutamate + 2 H+ + Phosphate + CTP in the cytosol. UTP:ammonia ligase(ADP-forming) (EC 6.3.4.2), encoded by peg_3355.
- ATP + CDP <-> ADP + CTP in the cytosol. ATP:nucleoside-diphosphate phosphatransferase (EC 2.7.4.6), encoded by peg_2904.
- H2O + UTP -> UMP + PPi in the cytosol. Uridine triphosphate pyrophosphohydrolase (EC 3.6.1.19, 3.6.1.8), encoded by peg_3356.
- H2O + 2',3'-Cyclic UMP -> 3'-UMP in the cytosol. 2',3'-Cyclic UMP 3'-nucleotidohydrolase (EC 3.1.4.16), encoded by peg_3505.
- H2O + 2',3'-Cyclic CMP -> 3'-CMP in the cytosol. 2',3'-Cyclic CMP 3'-nucleotidohydrolase (EC 3.1.4.16), encoded by peg_3505.
- S-Dihydroorotate + H2O <-> N-Carbamoyl-L-aspartate + H+ in the cytosol. (S)-Dihydroorotate amidohydrolase (EC 3.5.2.3), encoded by peg_1684.
- ATP + CMP <-> CDP + ADP in the cytosol. ATP:CMP phosphotransferase (EC 2.7.4.14, 2.7.4.25), encoded by peg_1500.
- H2O + CMP -> H+ + Phosphate + Cytidine in the cytosol. Cytidine-5'-monophosphate phosphohydrolase (EC 3.1.3.5, 3.1.3.91), encoded by peg_4233 and peg_4234.
- ATP + Cytidine <-> ADP + CMP in the cytosol. ATP:cytidine 5'-phosphotransferase (EC 2.7.1.-, 2.7.1.213, 2.7.1.48), encoded by peg_1626.
- GTP + Cytidine <-> GDP + CMP in the cytosol. GTP:cytidine 5'-phosphotransferase (EC 2.7.1.-, 2.7.1.48), encoded by peg_1626.
- H2O + H+ + Cytidine -> Uridine + NH3 in the cytosol. Cytidine aminohydrolase (EC 3.5.4.5), encoded by peg_1614.
- dCMP + H2O -> Deoxycytidine + H+ + Phosphate in the cytosol. 2'-Deoxycytidine 5'-monophosphate phosphohydrolase (EC 3.1.3.-, 3.1.3.5), encoded by peg_4233 and peg_4234.
- Deoxycytidine + H2O + H+ -> NH3 + Deoxyuridine in the cytosol. Deoxycytidine aminohydrolase (EC 3.5.4.14, 3.5.4.5), encoded by peg_1614.
- H2O + UDP-glucose -> Glucose-1-phosphate + UMP in the cytosol. UDPglucose pyrophosphohydrolase (EC 3.6.1.45, 3.6.1.8, 3.6.1.9), encoded by peg_4233 and peg_4234.
- 2 ATP + H2O + H2CO3 + L-Glutamine -> 2 ADP + L-Glutamate + H+ + Phosphate + Carbamoylphosphate in the cytosol. Carbon-dioxide:L-glutamine amido-ligase (ADP-forming, (EC 6.3.5.5), encoded by peg_640 and peg_641.
- L-Aspartate + Carbamoylphosphate -> N-Carbamoyl-L-aspartate + 2 H+ + Phosphate in the cytosol. Carbamoyl-phosphate:L-aspartate carbamoyltransferase (EC 2.1.3.2), encoded by peg_3560 and peg_3559.
- S-Dihydroorotate + O2 -> Orotate + H2O2 in the cytosol. (S)-Dihydroorotate:oxygen oxidoreductase (EC 1.3.3.1, 1.3.98.1), encoded by peg_1524.
- Orotate + PRPP -> PPi + Orotidylic acid in the cytosol. Orotidine-5'-phosphate:pyrophosphate phosphoribosyltransferase (EC 2.4.2.10), encoded by peg_227.
- H+ + Orotidylic acid -> UMP + CO2 in the cytosol. Orotidine-5'-phosphate carboxy-lyase (EC 4.1.1.23), encoded by peg_2285.

Genes: peg_1614, peg_2853, peg_2285, peg_1626, peg_334, peg_4233, peg_4234, peg_1500, peg_1334, peg_2687, peg_1333, peg_2686, peg_2688, peg_3263, peg_1688, peg_2799, peg_3469, peg_2270, peg_656, peg_3560, peg_3559, peg_2904, peg_1175, peg_3505, peg_1627, peg_1684, peg_1483, peg_3429, peg_924, peg_2348, peg_3337, peg_562, peg_1702, peg_2236, peg_3356, peg_229, peg_3355, peg_640, peg_641, peg_227, peg_1524, peg_3749, peg_4108, peg_4109, peg_600